One subsystem of 1261063.4 (emmamglass/Gardnerella_Pangenome), a genome-scale metabolic model of Gardnerella pickettii JCP8017B: 7 reactions and 7 genes.
The model file names no subsystems; reactions are grouped by the subsystem or pathway that their identifiers have in BiGG, VMH, KEGG or MetaCyc, so a group may be only a fragment of its pathway.
Gene identifiers with a prefix, such as gvh:HMPREF9231_0350, appear to be sequence matches in KEGG and can belong to other species.

1. ATP:D-fructose 6-phosphotransferase, EC 2.7.1.1, 2.7.1.4
   D-Fructose + ATP ⇌ ADP + H+ + 6-O-phosphonato-beta-D-fructofuranose  (cytosol)
   Genes: gvh:HMPREF9231_0350

2. L-Fuculose-1-Phosphate Lactaldehyde-Lyase, EC 4.1.2.17
   L-Fuculose1-phosphate ⇌ Glycerone-phosphate + L-Lactaldehyde  (cytosol)
   Genes: rpne:NCTC8284_00979

3. D-Fructose 1-phosphate D-glyceraldehyde-3-phosphate-lyase, EC 4.1.2.13
   D-fructose-1-phosphate ⇌ D-Glyceraldehyde + Glycerone-phosphate  (cytosol)
   Genes: gvg:HMPREF0421_20056

4. L-Fuconate hydro-lyase, EC 4.2.1.68
   L-Fuconate → 2-Dehydro-3-deoxy-L-fuconate + H2O  (cytosol)
   Genes: gvg:HMPREF0421_20695

5. D-Mannose 6-phosphate 1,6-phosphomutase, EC 5.4.2.8
   D-Mannose1-phosphate ⇌ D-mannose-6-phosphate  (cytosol)
   Genes: actz:CWT12_07370

6. Mannose-1-Phosphate Guanylyltransferase, EC 2.7.7.13
   GTP + D-Mannose1-phosphate → GDP-mannose + PPi  (cytosol)
   Genes: ful:C4N20_04100

7. L-fucose:NAD+ 1-oxidoreductase, EC 1.1.1.122
   L-Fucose + NAD ⇌ L-Fucono-1,5-lactone + NADH + H+  (cytosol)
   Genes: gvg:HMPREF0421_20694

Genes: gvh:HMPREF9231_0350, rpne:NCTC8284_00979, gvg:HMPREF0421_20695, actz:CWT12_07370, ful:C4N20_04100, gvg:HMPREF0421_20694, gvg:HMPREF0421_20056

Subsystem: Fructose and mannose metabolism